# Base excision repair - Chloroflexus aurantiacus Y-400-fl
KEGG pathway chl03410
Organism: Chloroflexus aurantiacus Y-400-fl (Prokaryotes > Bacteria > Chloroflexota > Chloroflexus)
Derived from the reference map by orthology, which does not show that the pathway is active here.
Class: Genetic Information Processing > Replication and repair

Genes:
Chy400_1154: apurinic endonuclease Apn1 [K01151; EC 3.1.21.2]
Chy400_0259: DNA-3-methyladenine glycosylase II [K01247; EC 3.2.2.21]
Chy400_0256: DNA ligase, NAD-dependent [K01972; EC 6.5.1.2]
Chy400_0368: DNA polymerase I [K02335; EC 2.7.7.7]
Chy400_1564: HhH-GPD family protein [K03575; EC 3.2.2.31]
Chy400_3159: helix-hairpin-helix motif protein [K03575; EC 3.2.2.31]
Chy400_0844: DNA-(apurinic or apyrimidinic site) lyase [K10773; EC 3.2.2.-, 4.2.99.18]
Chy400_1078: phage SPO1 DNA polymerase-related protein [K21929; EC 3.2.2.27]
